Cardiolipin Biosynthesis CL(11:0/11:0/11:0/20:0) (SMP0606045)

Organism: Rattus norvegicus
Category: Metabolite Pathway / Metabolic
Propagated by homology from SMP0182428

Summary
Cardiolipin (CL) is an important component of the inner mitochondrial membrane where it constitutes about 20% of the total lipid composition. It is essential for the optimal function of numerous enzymes that are involved in mitochondrial energy metabolism (Wikipedia). Cardiolipin biosynthesis occurs mainly in the mitochondria, but there also exists an alternative synthesis route for CDP-diacylglycerol that takes place in the endoplasmic reticulum. This second route may supplement this pathway. All membrane-localized enzymes are coloured dark green in the image. First, dihydroxyacetone phosphate (or glycerone phosphate) from glycolysis is used by the cytosolic enzyme glycerol-3-phosphate dehydrogenase [NAD(+)] to synthesize sn-glycerol 3-phosphate. Second, the mitochondrial outer membrane enzyme glycerol-3-phosphate acyltransferase esterifies an acyl-group to the sn-1 position of sn-glycerol 3-phosphate to form 1-acyl-sn-glycerol 3-phosphate (lysophosphatidic acid or LPA). Third, the enzyme 1-acyl-sn-glycerol-3-phosphate acyltransferase converts LPA into phosphatidic acid (PA or 1,2-diacyl-sn-glycerol 3-phosphate) by esterifying an acyl-group to the sn-2 position of the glycerol backbone. PA is then transferred to the inner mitochondrial membrane to continue cardiolipin synthesis. Fourth, magnesium-dependent phosphatidate cytidylyltransferase catalyzes the conversion of PA into CDP-diacylglycerol. Fifth, CDP-diacylglycerol--glycerol-3-phosphate 3-phosphatidyltransferase synthesizes phosphatidylglycerophosphate (PGP). Sixth, phosphatidylglycerophosphatase and protein-tyrosine phosphatase dephosphorylates PGP to form phosphatidylglycerol (PG). Last, cardiolipin synthase catalyzes the synthesis of cardiolipin by transferring a phosphatidyl group from a second CDP-diacylglycerol to PG. It requires a divalent metal cation cofactor.

References
PMID 15057822, PMID 22673903, PMID 15489334, PMID 15632090